One subsystem of Serinicoccus-marinus (paromita98/RECONSTRUCTION-OF-GENOME-SCALE-METABOLIC-MODEL), a genome-scale metabolic model of Serinicoccus marinus: 47 reactions and 1 gene.

1. Butanoate:CoA ligase (AMP-forming), EC 6.2.1.3
   ATP + CoA + Butyrate → PPi + H+ + AMP + Butyryl-CoA  (cytosol)
   Genes: NZ_CP043808_1_2898746_2900320
   KEGG R01176; MetaNetX MNXR106852

2. FACOAL140(ISO), EC 6.2.1.3
   ATP + CoA + fa1 → PPi + AMP + fa1coa  (cytosol)
   Genes: NZ_CP043808_1_2898746_2900320

3. FACOAL150(anteiso), EC 6.2.1.3
   ATP + CoA + fa4 → PPi + AMP + fa4coa  (cytosol)
   Genes: NZ_CP043808_1_2898746_2900320

4. FACOAL150(ISO), EC 6.2.1.3
   ATP + CoA + fa3 → PPi + AMP + fa3coa  (cytosol)
   Genes: NZ_CP043808_1_2898746_2900320

5. FACOAL160(ISO), EC 6.2.1.3
   ATP + CoA + fa6 → PPi + AMP + fa6coa  (cytosol)
   Genes: NZ_CP043808_1_2898746_2900320

6. FACOAL170(anteiso), EC 6.2.1.3
   ATP + CoA + fa12 → PPi + AMP + fa12coa  (cytosol)
   Genes: NZ_CP043808_1_2898746_2900320

7. FACOAL170(ISO), EC 6.2.1.3
   ATP + CoA + fa11 → PPi + AMP + fa11coa  (cytosol)
   Genes: NZ_CP043808_1_2898746_2900320

8. fatty-acid-CoA ligase (decanoate transport via vectoral Co-A coupling), EC 6.2.1.3
   ATP [cytosol] + CoA [cytosol] + H+ [extracellular space] + Decanoate [extracellular space] → PPi [cytosol] + 2 H+ [cytosol] + AMP [cytosol] + Decanoyl-CoA [cytosol]
   Genes: NZ_CP043808_1_2898746_2900320

9. decanoyl-CoA hydrolase, EC 3.1.2.2
   H2O + Decanoyl-CoA → H+ + CoA + Decanoate  (cytosol)
   MetaNetX MNXR122908

10. fatty-acid--CoA ligase (decanoate), peroxisomal, EC 6.2.1.3
   ATP + CoA + Decanoate → PPi + H+ + AMP + Decanoyl-CoA  (cytosol)
   Genes: NZ_CP043808_1_2898746_2900320
   MetaNetX MNXR118203

11. fatty-acid-CoA ligase (dodecanoate transport via vectoral Co-A coupling), EC 6.2.1.3
   ATP [cytosol] + CoA [cytosol] + H+ [extracellular space] + ddca [extracellular space] → PPi [cytosol] + 2 H+ [cytosol] + AMP [cytosol] + Lauroyl-CoA [cytosol]
   Genes: NZ_CP043808_1_2898746_2900320

12. lauroyl-CoA hydrolase, EC 3.1.2.2
   H2O + Lauroyl-CoA → H+ + CoA + ddca  (cytosol)
   MetaNetX MNXR122907

13. acyl-coenzyme A ligase, EC 6.2.1.3
   ATP + CoA + ddca → PPi + H+ + AMP + Lauroyl-CoA  (cytosol)
   Genes: NZ_CP043808_1_2898746_2900320
   MetaNetX MNXR120051

14. fatty-acid-CoA ligase (tetradecanoate transport via vectoral Co-A coupling), EC 6.2.1.3
   ATP [cytosol] + CoA [cytosol] + H+ [extracellular space] + Myristic acid [extracellular space] → PPi [cytosol] + 2 H+ [cytosol] + AMP [cytosol] + Myristoyl-CoA [cytosol]
   Genes: NZ_CP043808_1_2898746_2900320

15. myristoyl-CoA hydrolase, EC 3.1.2.2
   H2O + Myristoyl-CoA → H+ + CoA + Myristic acid  (cytosol)
   MetaNetX MNXR122906

16. acyl-coenzyme A ligase, EC 6.2.1.3
   ATP + CoA + Myristic acid → PPi + H+ + AMP + Myristoyl-CoA  (cytosol)
   Genes: NZ_CP043808_1_2898746_2900320

17. fatty-acid-CoA ligase (tetradecenoate transport via vectoral Co-A coupling), EC 6.2.1.3
   ATP [cytosol] + CoA [cytosol] + H+ [extracellular space] + tetradecenoate [extracellular space] → PPi [cytosol] + H+ [cytosol] + AMP [cytosol] + Tetradecenoyl-CoA [cytosol]
   Genes: NZ_CP043808_1_2898746_2900320

18. fatty-acid-CoA ligase (hexadecanoate transport via vectoral Co-A coupling), EC 6.2.1.3
   ATP [cytosol] + CoA [cytosol] + H+ [extracellular space] + Palmitate [extracellular space] → PPi [cytosol] + 2 H+ [cytosol] + AMP [cytosol] + Palmitoyl-CoA [cytosol]
   Genes: NZ_CP043808_1_2898746_2900320

19. Palmitoyl-CoA hydrolase, EC 3.1.2.2
   H2O + Palmitoyl-CoA → H+ + CoA + Palmitate  (cytosol)
   KEGG R01274; MetaNetX MNXR99131

20. Palmitate:CoA ligase (AMP-forming), EC 6.2.1.3
   ATP + CoA + Palmitate → PPi + H+ + AMP + Palmitoyl-CoA  (cytosol)
   Genes: NZ_CP043808_1_2898746_2900320
   KEGG R01280; MetaNetX MNXR99153

21. fatty-acid-CoA ligase (hexadecenoate transport via vectoral Co-A coupling), EC 6.2.1.3
   ATP [cytosol] + CoA [cytosol] + H+ [extracellular space] + hexadecenoate [extracellular space] → PPi [cytosol] + H+ [cytosol] + AMP [cytosol] + Hexadecenoyl-CoA [cytosol]
   Genes: NZ_CP043808_1_2898746_2900320

22. fatty-acid-CoA ligase (octadecanoate transport via vectoral Co-A coupling), EC 6.2.1.3
   ATP [cytosol] + CoA [cytosol] + H+ [extracellular space] + ocdca [extracellular space] → PPi [cytosol] + 2 H+ [cytosol] + AMP [cytosol] + strcoa [cytosol]
   Genes: NZ_CP043808_1_2898746_2900320

23. Stearoyl-CoA hydrolase, EC 3.1.2.2
   H2O + strcoa → H+ + CoA + ocdca  (cytosol)
   KEGG R08174; MetaNetX MNXR99133

24. acyl-coenzyme A ligase, EC 6.2.1.3
   ATP + CoA + ocdca → PPi + H+ + AMP + strcoa  (cytosol)
   Genes: NZ_CP043808_1_2898746_2900320
   MetaNetX MNXR99164

25. fatty-acid-CoA ligase (octadecenoate transport via vectoral Co-A coupling), EC 6.2.1.3
   ATP [cytosol] + CoA [cytosol] + H+ [extracellular space] + octadecenoate [extracellular space] → PPi [cytosol] + H+ [cytosol] + AMP [cytosol] + Octadecenoyl-CoA [cytosol]
   Genes: NZ_CP043808_1_2898746_2900320

26. fatty-acid-CoA ligase (hexanoate transport via vectoral Co-A coupling), EC 6.2.1.3
   ATP [cytosol] + CoA [cytosol] + H+ [extracellular space] + Hexanoate [extracellular space] → PPi [cytosol] + 2 H+ [cytosol] + AMP [cytosol] + Hexanoyl-CoA [cytosol]
   Genes: NZ_CP043808_1_2898746_2900320

27. fatty-acid-CoA ligase (octanoate transport via vectoral Co-A coupling), EC 6.2.1.3
   ATP [cytosol] + CoA [cytosol] + H+ [extracellular space] + octanoate [extracellular space] → PPi [cytosol] + 2 H+ [cytosol] + AMP [cytosol] + Octanoyl-CoA [cytosol]
   Genes: NZ_CP043808_1_2898746_2900320

28. octanoyl-CoA ligase, EC 6.2.1.3
   ATP + CoA + octanoate → PPi + H+ + AMP + Octanoyl-CoA  (cytosol)
   Genes: NZ_CP043808_1_2898746_2900320
   MetaNetX MNXR99205

29. fatty-acid--CoA ligase (octadecynoate), EC 6.2.1.3
   ATP + CoA + octadecynoate → PPi + AMP + Octadecynoyl-CoA  (cytosol)
   Genes: NZ_CP043808_1_2898746_2900320

30. fatty-acid--CoA ligase (Iso-C16:1), EC 6.2.1.3
   ATP + CoA + Fatty acid (Iso-C16:1) ⇌ PPi + H+ + AMP + Iso-C16:1 CoA  (cytosol)
   Genes: NZ_CP043808_1_2898746_2900320

31. fatty-acid--CoA ligase (anteiso-C17:1), EC 6.2.1.3
   ATP + CoA + Fatty acid (Anteiso-C17:1) ⇌ PPi + H+ + AMP + Anteiso-C17:1 CoA  (cytosol)
   Genes: NZ_CP043808_1_2898746_2900320

32. fatty-acid--CoA ligase (Iso-C17:1), EC 6.2.1.3
   ATP + CoA + Fatty acid (Iso-C17:1) ⇌ PPi + H+ + AMP + Iso-C17:1 CoA  (cytosol)
   Genes: NZ_CP043808_1_2898746_2900320

33. fatty-acid--CoA ligase (Iso-C14:0), EC 6.2.1.3
   ATP + CoA + fa1 → PPi + AMP + Iso-C14:0 CoA  (cytosol)
   Genes: NZ_CP043808_1_2898746_2900320

34. fatty-acid--CoA ligase (anteiso-C15:0), EC 6.2.1.3
   ATP + CoA + fa4 → PPi + AMP + Anteiso-C15:0 CoA  (cytosol)
   Genes: NZ_CP043808_1_2898746_2900320

35. fatty-acid--CoA ligase (Iso-C15:0), EC 6.2.1.3
   ATP + CoA + fa3 → PPi + AMP + Iso-C15:0 CoA  (cytosol)
   Genes: NZ_CP043808_1_2898746_2900320

36. fatty-acid--CoA ligase (Iso-C16:0), EC 6.2.1.3
   ATP + CoA + fa6 → PPi + AMP + Iso-C16:0 CoA  (cytosol)
   Genes: NZ_CP043808_1_2898746_2900320

37. fatty-acid--CoA ligase (Iso-C17:0), EC 6.2.1.3
   ATP + CoA + fa11 → PPi + AMP + Iso-C17:0 CoA  (cytosol)
   Genes: NZ_CP043808_1_2898746_2900320

38. Icosanoyl-CoA hydrolase, EC 3.1.2.2
   H2O + Icosanoyl-CoA → 2 H+ + CoA + Arachidic acid  (cytosol)
   KEGG R08175; MetaNetX MNXR111749

39. Oleoyl-CoA hydrolase, EC 3.1.2.2
   H2O + Oleoyl-CoA → H+ + CoA + Oleate  (cytosol)
   KEGG R08176; MetaNetX MNXR111750

40. acyl coa transferase (c18:1(c9)), EC 6.2.1.3
   ATP + CoA + Oleate → PPi + H+ + AMP + cis-octadec-9-enoyl-coa  (cytosol)
   Genes: NZ_CP043808_1_2898746_2900320
   MetaNetX MNXR122919

41. Linoleoyl-CoA hydrolase, EC 3.1.2.2
   H2O + Linoleoyl-CoA → 2 H+ + CoA + Linoleate  (cytosol)
   KEGG R08177; MetaNetX MNXR99136

42. rxn11713, EC 3.1.2.2
   H2O + alpha-Linolenoyl-CoA → 2 H+ + CoA + Linolenate  (cytosol)
   KEGG R08178; MetaNetX MNXR99138

43. rxn11714, EC 3.1.2.2
   H2O + (5Z,8Z,11Z,14Z,17Z)-Icosapentaenoyl-CoA → 2 H+ + CoA + Eicosapentaenoic acid  (cytosol)
   KEGG R08179; MetaNetX MNXR111751

44. rxn11715, EC 3.1.2.2
   H2O + (4Z,7Z,10Z,13Z,16Z,19Z)-Docosahexaenoyl-CoA → 2 H+ + CoA + Docosahexaenoic acid  (cytosol)
   KEGG R08180; MetaNetX MNXR111752

45. rxn11716, EC 3.1.2.2
   H2O + gamma-Linolenoyl-CoA → 2 H+ + CoA + Gamolenic acid  (cytosol)
   KEGG R08181; MetaNetX MNXR111753

46. rxn11717, EC 3.1.2.2
   H2O + 8,11,14-Icosatrienoyl-CoA → 2 H+ + CoA + 8,11,14-Icosatrienoate  (cytosol)
   KEGG R08182; MetaNetX MNXR111754

47. rxn11718, EC 3.1.2.2
   H2O + Arachidonyl-CoA → 2 H+ + CoA + Arachidonate  (cytosol)
   KEGG R08183; MetaNetX MNXR111755

Subsystem: stearate biosynthesis I (animals and fungi)